L-lactaldehyde degradation (anaerobic) in an organism or community that the file does not name
Subsystem of BA (cumbof/muODE), a genome-scale metabolic model of an organism or community that the file does not name. It holds 4 reactions and 1 gene.

1. 1,2-Ethanediol:NAD+ oxidoreductase (rxn01305_c0), EC 1.1.1.77
   NAD + 1,2-Ethanediol ⇌ H+ + NADH + Glycolaldehyde  (cytosol)
   Genes: AP009256_1_414

2. Propane-1,2-diol:NAD+ oxidoreductase (rxn01615_c0), EC 1.1.1.77
   NAD + 1,2-Propanediol ⇌ H+ + NADH + L-Lactaldehyde  (cytosol)
   Genes: AP009256_1_414

3. (S)-Propane-1,2-diol:NAD+ oxidoreductase (rxn15317_c0), EC 1.1.1.77
   NAD + (2S)-propane-1,2-diol ⇌ H+ + NADH + L-Lactaldehyde  (cytosol)
   Genes: AP009256_1_414

4. (R)-Propane-1,2-diol:NAD+ oxidoreductase (rxn02209_c0), EC 1.1.1.77
   NAD + (R)-1,2-Propanediol ⇌ H+ + NADH + D-Lactaldehyde  (cytosol)
   Genes: AP009256_1_414